AGORA2 Clostridium clostridioforme 90B1: Lysine metabolism
Organism: Clostridium clostridioforme 90B1
18 reactions and 27 genes.

reaction | equation | compartment | EC | gene rule | PMID
Lysine biosynthesis AAA pathway 2/AcetylCoA to Lysine | N2-Acetyl-L-aminoadipyl-delta-phosphate + NADPH → N2-Acetyl-L-aminoadipate semialdehyde + NADP+ + phosphate | cytosol | - | HMPREF1086_RS18230 or WP_002583313.1 | -
Acetyl-L,L-diaminopimelate aminotransferase | 2-Oxoglutarate + N6-Acetyl-LL-2,6-diaminoheptanedioate ⇌ N Acetyl L 2 amino 6 oxopimelate + L-glutamate | cytosol | 2.6.1.- | 999409.3.1283.peg or 999409.3.1779.peg or 999409.3.2269.peg or 999409.3.4439.peg or 999409.3.515.peg or 999409.3.569.peg | -
L,L-diaminopimelate aminotransferase | LL-2,6-Diaminoheptanedioate + 2-Oxoglutarate ⇌ L-glutamate + H2O + H+ + 2,3,4,5-Tetrahydrodipicolinate | cytosol | 2.6.1.83 | HMPREF1086_RS09580 | -
4-hydroxy-tetrahydrodipicolinate reductase | 4-hydroxy-tetrahydrodipicolinate + H+ + NADH ⇌ H2O + NAD+ + 2,3,4,5-Tetrahydrodipicolinate | cytosol | - | 999409.3.891.peg | -
2,3,4,5-Tetrahydrodipicolinate:NAD+ oxidoreductase | NAD+ + 2,3,4,5-Tetrahydrodipicolinate ⇌ 2,3-Dihydrodipicolinate + H+ + NADH | cytosol | - | WP_002587647.1 | -
dihydrodipicolinate reductase (NADPH) | 2,3-Dihydrodipicolinate + H+ + NADPH → NADP+ + 2,3,4,5-Tetrahydrodipicolinate | cytosol | 1.3.1.26 | WP_002587647.1 | -
N2-(D-1-carboxylethyl)-L-lysine:NADP+ oxidoreductase (L-lysine-forming) | H2O + Lysopine + NADP+ ⇌ H+ + L-lysine + NADPH + Pyruvate | cytosol | - | HMPREF1086_RS10410 or WP_002586115.1 | -
L-Lysine:NAD+ 6-oxidoreductase (deaminating) | H2O + L-lysine + NAD+ ⇌ L-allysine + H+ + NADH + Ammonium | cytosol | - | WP_002586209.1 | -
Lysine 2,3-aminomutase (EC 5.4.3.2) | L-lysine ⇌ (3S)-3,6-Diaminohexanoate | cytosol | 5.4.3.2 | HMPREF1086_RS23025 | -
lysine decarboxylase | H+ + L-lysine → 1,5-Diaminopentane + CO2 | cytosol | 4.1.1.18 | HMPREF1086_RS25375 | -
Lysine racemase | L-lysine ⇌ D-lysine | cytosol | - | WP_002586636.1 | -
4-hydroxy-tetrahydrodipicolinate synthase | L-Aspartate 4-semialdehyde + Pyruvate ⇌ 4-hydroxy-tetrahydrodipicolinate + H2O + H+ | cytosol | - | 999409.3.179.peg or 999409.3.3761.peg or 999409.3.4602.peg or 999409.3.890.peg | -
2,5-Diaminohexanoate:NADP+ oxidoreductase (deaminating) | 2,5-Diaminohexanoate + H2O + NADP+ ⇌ 2-Amino-5-oxohexanoate + H+ + NADPH + Ammonium | cytosol | - | WP_002587582.1 | -
2,5-Diaminohexanoate:NAD+ oxidoreductase (deaminating) | 2,5-Diaminohexanoate + H2O + NAD+ ⇌ 2-Amino-5-oxohexanoate + H+ + NADH + Ammonium | cytosol | - | WP_002587582.1 | -
N-acetyl-L,L-diaminopimelate deacetylase | H2O + N6-Acetyl-LL-2,6-diaminoheptanedioate ⇌ LL-2,6-Diaminoheptanedioate + Acetate | cytosol | 3.5.1.47 | 999409.3.1990_17.peg or 999409.3.1994_17.peg | -
diaminopimelate epimerase | LL-2,6-Diaminoheptanedioate ⇌ meso-2,6-Diaminoheptanedioate | cytosol | 5.1.1.7 | 999409.3.3585.peg | -
L-2-Amino-6-oxopimelate conversion to 2,3,4,5-Tetrahydrodipicolinate (spontaneous) | L-2-Amino-6-oxopimelate → H2O + H+ + 2,3,4,5-Tetrahydrodipicolinate | cytosol | - | 999409.3.1989_12.peg | -
rxn01421 | 2-oxoadipate(2-) + NAD+ + Ammonium ⇌ 2-aminomuconate(2-) + H2O + H+ + NADH | cytosol | - | WP_002583630.1 | -